Steroid degradation - Shewanella sp. MR-7
KEGG pathway shm00984
Organism: Shewanella sp. MR-7 (Prokaryotes > Bacteria > other Gammaproteobacteria > Shewanella)
Genes are placed on KEGG's reference pathway by orthology. The organism may not use every step.
Only part of this genome's gene assignments is listed here.
Class: Metabolism > Xenobiotics biodegradation and metabolism

Reactions:
3-[(3aS,4S,5R,7aS)-5-Hydroxy-7a-methyl-1-oxooctahydro-1H-inden-4-yl]-3-oxopropanoyl-CoA => Acetyl-CoA + (3aS,4S,5R,7aS)-5-Hydroxy-7a-methyl-1-oxooctahydro-1H-indene-4-carboxyl-CoA. 3-[(3aS,4S,5R,7aS)-5-Hydroxy-7a-methyl-1-oxooctahydro-1H-inden-4-yl]-3-oxopropanoyl-CoA + CoA <=> (3aS,4S,5R,7aS)-5-Hydroxy-7a-methyl-1-oxooctahydro-1H-indene-4-carboxyl-CoA + Acetyl-CoA (R13479, EC 2.3.1.16). Catalysed by acetyl-CoA acyltransferase: Shewmr7_0015, Shewmr7_1472.
9-Carboxy-6-methyl-3,7-dioxononanoyl-CoA => Acetyl-CoA + 7-Carboxy-4-methyl-5-oxoheptanoyl-CoA. 9-Carboxy-6-methyl-3,7-dioxononanoyl-CoA + CoA <=> 7-Carboxy-4-methyl-5-oxoheptanoyl-CoA + Acetyl-CoA (R13483, EC 2.3.1.16). Catalysed by acetyl-CoA acyltransferase: Shewmr7_0015, Shewmr7_1472.
3,24-Dioxocholest-4-en-26-oyl-CoA => Propanoyl-CoA + 3-Oxochol-4-en-24-oyl-CoA. 3,24-Dioxocholest-4-en-26-oyl-CoA + CoA <=> 3-Oxochol-4-en-24-oyl-CoA + Propanoyl-CoA (R13467, EC 2.3.1.16). Catalysed by acetyl-CoA acyltransferase: Shewmr7_0015, Shewmr7_1472.
3,22-Dioxochol-4-en-24-oyl-CoA => Acetyl-CoA + 3-Oxopregnene-20-carboxyl-CoA. 3,22-Dioxochol-4-en-24-oyl-CoA + CoA <=> 3-Oxopregnene-20-carboxyl-CoA + Acetyl-CoA (R13471, EC 2.3.1.16). Catalysed by acetyl-CoA acyltransferase: Shewmr7_0015, Shewmr7_1472.
